Path2Models BMID000000141430: Reactions with no subsystem (part 1 of 3)
Organism: Natronomonas pharaonis (strain ATCC 35678 / DSM 2160)
341 reactions and 392 genes.

1. citrate hydroxymutase, EC 4.2.1.3
   isocitrate(3-) <=> citrate  (intracellular)
   Genes: NP_RS01035 [NP0404A] or acnA [NP1994A]

2. citrate oxaloacetate-lyase (forming acetate from the pro-S carboxymethyl group of citrate), EC 4.1.3.6
   citrate <=> acetate + oxaloacetate  (intracellular)
   Genes: NP_RS10505 [NP4244A] or citZ [NP1314A]

3. O3-acetyl-L-serine:thiosulfate 2-amino-2-carboxyethyltransferase (reducing, L-cysteine-forming), EC 2.5.1.47, 2.5.1.49, 4.2.99.8
   H(+) + thioredoxin + trioxidosulfanidosulfate(1-) + O-acetyl-L-serine zwitterion <=> thioredoxin disulfide + acetate + L-cysteine zwitterion + HSO(3)(-)  (intracellular)
   Genes: NP_RS07715 [NP3116A] or NP_RS11695 [NP4748A] or NP_RS00705 [NP0280A] or NP_RS00715 [NP0284A]

4. O-acetyl-L-homoserine:methanethiol 3-amino-3-carboxypropyltransferase, EC 2.5.1.49, 4.2.99.10
   H(+) + acetate + L-methionine zwitterion <=> methanethiol + O-acetyl-L-homoserine zwitterion  (intracellular)
   Genes: MetaCyc_GJX0_141_MONOMER or MetaCyc_GJX0_143_MONOMER

5. MNXR32316_i, EC 2.1.1.152
   H(+) + S-adenosyl-L-homocysteine + acetate + precorrin-6A <=> precorrin-5(8-) + S-adenosyl-L-methionine + H2O  (intracellular)
   Genes: MetaCyc_GJX0_576_MONOMER

6. MNXR62590_i
   H(+) + N2-dimethylguanine10 in tRNA + S-adenosyl-L-homocysteine <=> S-adenosyl-L-methionine + an N2-methylguanine10 in tRNA  (intracellular)
   Genes: MetaCyc_GJX0_98_MONOMER

7. MNXR57538_i, EC 2.1.1.214
   H(+) + S-adenosyl-L-homocysteine + an N2-methylguanine10 in tRNA <=> S-adenosyl-L-methionine + a guanine10 in tRNA  (intracellular)

8. MNXR57535_i, EC 2.1.1.213
   2 H(+) + N2-dimethylguanine10 in tRNA + 2 S-adenosyl-L-homocysteine <=> 2 S-adenosyl-L-methionine + a guanine10 in tRNA  (intracellular)
   Genes: MetaCyc_GJX0_98_MONOMER

9. MNXR19361_i, EC 2.1.1.77
   H(+) + S-adenosyl-L-homocysteine + a protein L-β-isoaspartate α-methyl ester <=> S-adenosyl-L-methionine + a [protein]-L-β-isoaspartate  (intracellular)
   Genes: MetaCyc_GJX0_10_MONOMER or MetaCyc_GJX0_11_MONOMER

10. MNXR9219_i, EC 2.1.1.196
   2 H(+) + S-adenosyl-L-methionine + cobalt-precorrin-7 <=> CO(2) + S-adenosyl-L-homocysteine + cobalt-precorrin-8x  (intracellular)

11. MNXR37818_i
   cobalt-precorrin-8x <=> cobyrinate  (intracellular)
   Genes: MetaCyc_GJX0_560_MONOMER

12. MNXR63614_i, EC 6.3.5.11
   2 H2O + 2 ATP + 2 L-glutamine zwitterion + cobyrinate <=> 3 H(+) + 2 ADP + 2 L-glutamate + 2 phosphate + cob(II)yrinic acid a,c diamide(4-)  (intracellular)
   Genes: MetaCyc_GJX0_380_MONOMER

13. MNXR62101_i, EC 1.16.8.1
   3 H(+) + flavin mononucleotide + 2 cob(I)yrinate a,c-diamide <=> FMNH2 + 2 cob(II)yrinic acid a,c diamide(4-)  (intracellular)

14. MNXR23444_i, EC 1.14.99.40
   H(+) + NADH(2-) + FMNH2 + dioxygen <=> 5,6-dimethylbenzimidazole + D-erythrose 4-phosphate(2-) + unknown + NAD(+)  (intracellular)

15. 2-Propyn-1-al:NAD+ oxidoreductase, EC 1.2.1.3
   H2O + prop-2-ynal + NAD(+) <=> 2 H(+) + NADH(2-) + propynoate  (intracellular)
   Genes: NP_RS07465 [NP3020A]

16. pyruvate:NAD+ 2-oxidoreductase (CoA-acetylating), EC 1.2.1.-, 1.2.1.51, 1.2.4.1, 1.8.1.4, 2.3.1.12
   CoA + pyruvate + NAD(+) <=> NADH(2-) + CO(2) + acetyl-CoA(4-)  (intracellular)
   Genes: lpdA [NP0104A] or NP_RS01420 [NP0556A] or NP_RS01425 [NP0558A] or pdhA [NP0560A] or NP_RS06270 [NP2542A] or MetaCyc_GJX0_53_MONOMER

17. Acetyl-CoA:carbon-dioxide ligase (ADP-forming), EC 6.4.1.2
   acetyl-CoA(4-) + Carboxybiotin-carboxyl-carrier protein <=> malonyl-CoA(5-) + Holo-[carboxylase]  (intracellular)
   Genes: NP_RS10525 [NP4252A] or NP_RS10795 [NP4368A]

18. biotin-carboxyl-carrier-protein:carbon-dioxide ligase (ADP-forming), EC 6.3.4.14
   ATP + bicarbonate + Holo-[carboxylase] <=> Carboxybiotin-carboxyl-carrier protein + ADP + phosphate  (intracellular)
   Genes: NP_RS10525 [NP4252A] or NP_RS10795 [NP4368A]

19. MNXR61995_i, EC 2.3.1.16
   CoA + 3-oxo-fatty acyl-CoA(4-) <=> acetyl-CoA(4-) + a 2,3,4-saturated fatty acyl CoA  (intracellular)
   Genes: MetaCyc_GJX0_1125_MONOMER or MetaCyc_GJX0_1148_MONOMER or MetaCyc_GJX0_1322_MONOMER or MetaCyc_GJX0_1325_MONOMER or MetaCyc_GJX0_1737_MONOMER or MetaCyc_GJX0_1746_MONOMER or MetaCyc_GJX0_1852_MONOMER or MetaCyc_GJX0_2324_MONOMER

20. MNXR61858_i, EC 6.2.1.3
   diphosphate(3-) + AMP + a 2,3,4-saturated fatty acyl CoA <=> CoA + ATP + a 2,3,4-saturated fatty acid  (intracellular)
   Genes: MetaCyc_GJX0_83_MONOMER or MetaCyc_GJX0_2107_MONOMER or MetaCyc_GJX0_2152_MONOMER or MetaCyc_GJX0_2153_MONOMER or MetaCyc_GJX0_2160_MONOMER or MetaCyc_GJX0_2599_MONOMER or MetaCyc_GJX0_2601_MONOMER or MetaCyc_GJX0_1332_MONOMER or MetaCyc_GJX0_1720_MONOMER or MetaCyc_GJX0_1738_MONOMER or MetaCyc_GJX0_2119_MONOMER

21. MNXR64144_i, EC 1.2.1.-
   H2O + fatty aldehyde + NAD(+) <=> 2 H(+) + NADH(2-) + a 2,3,4-saturated fatty acid  (intracellular)

22. 2-Oxoglutarate dehydrogenase complex, EC 1.2.1.52, 1.2.4.2, 1.8.1.4, 2.3.1.61
   CoA + 2-oxoglutarate + NAD(+) <=> NADH(2-) + CO(2) + succinyl-CoA(5-)  (intracellular)
   Genes: lpdA [NP0104A] or NP_RS03085 [NP1232A] or NP_RS03090 [NP1234A] or NP_RS07445 [NP3012A] or NP_RS10000 [NP4044A] or NP_RS10005 [NP4046A]

23. 2-oxoglutarate:[dihydrolipoyllysine-residue succinyltransferase]-lipoyllysine 2-oxidoreductase (decarboxylating, acceptor-succinylating), EC 1.2.4.2
   2 H(+) + 2-oxoglutarate + Enzyme N6-(lipoyl)lysine <=> CO(2) + [Dihydrolipoyllysine-residue succinyltransferase] S-succinyldihydrolipoyllysine  (intracellular)
   Genes: lpdA [NP0104A] or NP_RS03085 [NP1232A] or NP_RS03090 [NP1234A] or NP_RS07445 [NP3012A] or NP_RS10000 [NP4044A] or NP_RS10005 [NP4046A]

24. R09094
   H(+) + formate <=> CO(2) + H2  (intracellular)
   Genes: NP_RS09165 [NP3710A] or NP_RS12225 [NP4960A] or NP_RS12230 [NP4962A] or MetaCyc_GJX0_1883_MONOMER

25. RXN-13158.c, EC 1.1.1.85
   NAD(+) + (2R,3S)-3-isopropylmalate(2-) <=> NADH(2-) + CO(2) + 4-methyl-2-oxopentanoate  (intracellular)
   Genes: NP_RS05410 [NP2190A] or MetaCyc_GJX0_1113_MONOMER

26. MNXR63289_i
   H(+) + 2-acetyllactate + an oxidized electron acceptor <=> CO(2) + butane-2,3-dione + AH2  (intracellular)

27. succinate:acceptor oxidoreductase, EC 1.3.99.1
   AH2 + fumarate(2-) <=> succinate(2-) + an oxidized electron acceptor  (intracellular)
   Genes: NP_RS10555 [NP4264A] or NP_RS10560 [NP4266A] or NP_RS10565 [NP4268A] or sdhC [NP4270A] or MetaCyc_GJX0_2164_MONOMER or MetaCyc_GJX0_2165_MONOMER or MetaCyc_GJX0_2166_MONOMER or MetaCyc_GJX0_2167_MONOMER

28. NADH:acceptor oxidoreductase, EC 1.6.99.3, 1.6.99.5
   H(+) + NADH(2-) + an oxidized electron acceptor <=> AH2 + NAD(+)  (intracellular)
   Genes: MetaCyc_GJX0_1781_MONOMER

29. L-Histidinol:NAD+ oxidoreductase, EC 1.1.1.23
   3 H(+) + 2 NADH(2-) + L-histidine zwitterion <=> L-histidinol(1+) + H2O + 2 NAD(+)  (intracellular)
   Genes: hisD [NP2876A] or MetaCyc_GJX0_1461_MONOMER

30. [eIF5A-precursor]-deoxyhypusine:NAD+ oxidoreductase, EC 2.5.1.46
   H(+) + NADH(2-) + an [eIF5A-precursor]-N-(4-aminobutylidene)-lysine <=> an [eIF5A-precursor]-deoxyhypusine + NAD(+)  (intracellular)
   Genes: MetaCyc_GJX0_2323_MONOMER

31. MNXR19533_i, EC 2.5.1.46
   H(+) + an [eIF5A-precursor]-deoxyhypusine + propane-1,3-diamine <=> spermidine(3+) + an [eIF5A-precursor]-lysine  (intracellular)
   Genes: MetaCyc_GJX0_2323_MONOMER

32. MNXR62977_i
   an [eIF5A-precursor]-lysine + a [protein]-N-(4-aminobutylidene)-lysine <=> a [protein]-L-lysine + an [eIF5A-precursor]-N-(4-aminobutylidene)-lysine  (intracellular)
   Genes: MetaCyc_GJX0_2323_MONOMER

33. MNXR62976_i
   H(+) + propane-1,3-diamine + a [protein]-N-(4-aminobutylidene)-lysine <=> N-[(E)-4-ammoniobutylidene]propane-1,3-diaminium + a [protein]-L-lysine  (intracellular)
   Genes: MetaCyc_GJX0_2323_MONOMER

34. spermidine:NAD+ oxidoreductase, EC 2.5.1.46
   H(+) + NADH(2-) + N-[(E)-4-ammoniobutylidene]propane-1,3-diaminium <=> spermidine(3+) + NAD(+)  (intracellular)
   Genes: MetaCyc_GJX0_2323_MONOMER

35. MNXR64148_i, EC 1.2.1.-
   H2O + fatty aldehyde + NAD(+) <=> 2 H(+) + NADH(2-) + a straight chain 2,3,4-saturated fatty acid  (intracellular)

36. MNXR64149_i, EC 6.2.1.-
   diphosphate(3-) + AMP + a straight chain 2,3,4-saturated fatty acyl CoA <=> CoA + ATP + a straight chain 2,3,4-saturated fatty acid  (intracellular)
   Genes: MetaCyc_GJX0_83_MONOMER or MetaCyc_GJX0_2107_MONOMER or MetaCyc_GJX0_2152_MONOMER or MetaCyc_GJX0_2153_MONOMER or MetaCyc_GJX0_2160_MONOMER or MetaCyc_GJX0_2599_MONOMER or MetaCyc_GJX0_2601_MONOMER

37. MNXR22348_i
   NADH(2-) + H2O <=> (6S)-6beta-hydroxy-1,4,5,6-tetrahydronicotinamide adenine dinucleotide  (intracellular)

38. MNXR22349_i
   NADH(2-) + H2O <=> (6R)-6beta-hydroxy-1,4,5,6-tetrahydronicotinamide adenine dinucleotide  (intracellular)

39. MNXR37261_i, EC 1.14.13.83
   H2O + NAD(+) + precorrin-3B <=> H(+) + NADH(2-) + precorrin-3A(7-) + dioxygen  (intracellular)

40. Dihydrolipoamide:NAD+ oxidoreductase, EC 1.8.1.4
   H(+) + NADH(2-) + lipoamide <=> (R)-dihydrolipoamide + NAD(+)  (intracellular)
   Genes: MetaCyc_GJX0_53_MONOMER

41. MNXR62610_i, EC 1.1.1.35
   H(+) + NADH(2-) + 3-oxodecanoyl-CoA <=> (S)-3-hydroxydecanoyl-CoA + NAD(+)  (intracellular)
   Genes: MetaCyc_GJX0_972_MONOMER or MetaCyc_GJX0_1334_MONOMER or MetaCyc_GJX0_1398_MONOMER or MetaCyc_GJX0_2193_MONOMER

42. MNXR62629_i, EC 1.1.1.35
   H(+) + NADH(2-) + 3-oxohexanoyl-CoA <=> (S)-3-hydroxyhexanoyl-CoA + NAD(+)  (intracellular)
   Genes: MetaCyc_GJX0_972_MONOMER or MetaCyc_GJX0_1334_MONOMER or MetaCyc_GJX0_1398_MONOMER or MetaCyc_GJX0_2193_MONOMER

43. MNXR21331_i, EC 1.1.1.35
   H(+) + NADH(2-) + 4-hydroxybenzoyl-acetyl-CoA <=> 3-(4-hydroxyphenyl)-3-hydroxy-propionyl-CoA + NAD(+)  (intracellular)
   Genes: MetaCyc_GJX0_972_MONOMER or MetaCyc_GJX0_1334_MONOMER or MetaCyc_GJX0_1398_MONOMER or MetaCyc_GJX0_2193_MONOMER

44. MNXR21330_i, EC 4.2.1.17
   H2O + 4-coumaroyl-CoA <=> 3-(4-hydroxyphenyl)-3-hydroxy-propionyl-CoA  (intracellular)
   Genes: MetaCyc_GJX0_17_MONOMER or MetaCyc_GJX0_253_MONOMER or MetaCyc_GJX0_471_MONOMER or MetaCyc_GJX0_749_MONOMER or MetaCyc_GJX0_1146_MONOMER or MetaCyc_GJX0_1335_MONOMER or MetaCyc_GJX0_1400_MONOMER or MetaCyc_GJX0_1491_MONOMER or MetaCyc_GJX0_1744_MONOMER or MetaCyc_GJX0_1945_MONOMER or MetaCyc_GJX0_2156_MONOMER

45. MNXR22345_i, EC 1.1.1.35
   H(+) + NADH(2-) + 3-[(3aS,4S,5R,7aS)-5-hydroxy-7a-methyl-1-oxo-octahydro-1H-inden-4-yl]-3-oxopropanoyl-CoA <=> NAD(+) + 3-[(3aS,4S,5R,7aS)-5-hydroxy-7a-methyl-1-oxo-octahydro-1H-inden-4-yl]-3-hydroxypropanoyl-CoA  (intracellular)
   Genes: MetaCyc_GJX0_972_MONOMER or MetaCyc_GJX0_1334_MONOMER or MetaCyc_GJX0_1398_MONOMER or MetaCyc_GJX0_2193_MONOMER

46. MNXR62429_i, EC 1.1.1.35
   H(+) + NADH(2-) + acetoacetyl-CoA <=> (S)-3-hydroxybutanoyl-CoA(4-) + NAD(+)  (intracellular)
   Genes: MetaCyc_GJX0_972_MONOMER or MetaCyc_GJX0_1334_MONOMER or MetaCyc_GJX0_1398_MONOMER or MetaCyc_GJX0_2193_MONOMER

47. MNXR22324_i, EC 1.1.1.35
   H(+) + NADH(2-) + 3,22-dioxochol-4-en-24-oyl-CoA <=> NAD(+) + 22-hydroxy-3-oxochol-4-en-24-oyl-CoA  (intracellular)
   Genes: MetaCyc_GJX0_972_MONOMER or MetaCyc_GJX0_1334_MONOMER or MetaCyc_GJX0_1398_MONOMER or MetaCyc_GJX0_2193_MONOMER

48. MNXR61444_i, EC 1.1.1.211, 1.1.1.35
   H(+) + NADH(2-) + 3-oxo-fatty acyl-CoA(4-) <=> a (3S)-3-hydroxyacyl-CoA + NAD(+)  (intracellular)
   Genes: MetaCyc_GJX0_972_MONOMER or MetaCyc_GJX0_1334_MONOMER or MetaCyc_GJX0_1398_MONOMER or MetaCyc_GJX0_2193_MONOMER

49. MNXR20333_i, EC 4.2.1.17, 4.2.1.74
   H2O + a trans-2-enoyl-CoA <=> a (3S)-3-hydroxyacyl-CoA  (intracellular)
   Genes: MetaCyc_GJX0_17_MONOMER or MetaCyc_GJX0_253_MONOMER or MetaCyc_GJX0_471_MONOMER or MetaCyc_GJX0_749_MONOMER or MetaCyc_GJX0_1146_MONOMER or MetaCyc_GJX0_1335_MONOMER or MetaCyc_GJX0_1400_MONOMER or MetaCyc_GJX0_1491_MONOMER or MetaCyc_GJX0_1744_MONOMER or MetaCyc_GJX0_1945_MONOMER or MetaCyc_GJX0_2156_MONOMER

50. MNXR22320_i, EC 1.1.1.35
   H(+) + NADH(2-) + 3,24-dioxocholest-4-en-26-oyl-CoA <=> NAD(+) + 24-hydroxy-3-oxocholest-4-en-26-oyl-CoA  (intracellular)
   Genes: MetaCyc_GJX0_972_MONOMER or MetaCyc_GJX0_1334_MONOMER or MetaCyc_GJX0_1398_MONOMER or MetaCyc_GJX0_2193_MONOMER

51. MNXR61443_i, EC 1.1.1.178
   H(+) + NADH(2-) + 2-methylacetoacetyl-CoA(4-) <=> 2-methyl-3-hydroxybutyryl-CoA + NAD(+)  (intracellular)
   Genes: MetaCyc_GJX0_374_MONOMER

52. MNXR64201_i, EC 4.2.1.17
   H2O + 2-methylbut-2-enoyl-CoA <=> 2-methyl-3-hydroxybutyryl-CoA  (intracellular)
   Genes: MetaCyc_GJX0_17_MONOMER or MetaCyc_GJX0_253_MONOMER or MetaCyc_GJX0_471_MONOMER or MetaCyc_GJX0_749_MONOMER or MetaCyc_GJX0_1146_MONOMER or MetaCyc_GJX0_1335_MONOMER or MetaCyc_GJX0_1400_MONOMER or MetaCyc_GJX0_1491_MONOMER or MetaCyc_GJX0_1744_MONOMER or MetaCyc_GJX0_1945_MONOMER or MetaCyc_GJX0_2156_MONOMER

53. MNXR19554_i, EC 2.7.1.160
   H2O + nicotinamide + ADP ribose 1'',2''-cyclic phosphate + an uncharged tRNA <=> NAD(+) + a 2'-phospho-[ligated tRNA]  (intracellular)

54. MNXR21892_i, EC 6.5.1.-
   diphosphate(3-) + AMP + a 2'-phospho-[ligated tRNA] <=> a 5' half-tRNA molecule with a 2',3' cyclic phosphate on its 3' end + ATP + a 3' half-tRNA molecule with a hydroxyl on its 5' end  (intracellular)

55. MNXR19678_i, EC 3.1.27.9
   a polycistronic tRNA precursor <=> a 5' half-tRNA molecule with a 2',3' cyclic phosphate on its 3' end + a tRNA intron + a 3' half-tRNA molecule with a hydroxyl on its 5' end  (intracellular)
   Genes: MetaCyc_GJX0_231_MONOMER

56. RXN66-479
   phytenal: C20H38O + NAD(+) + H2O <=> phytenate: C20H37O2 + NADH(2-) + 2 H(+)  (intracellular)

57. MNXR61936_i, EC 1.3.1.76
   2 H(+) + NADH(2-) + sirohydrochlorin <=> H(+) + precorrin-2(7-) + NAD(+)  (intracellular)
   Genes: MetaCyc_GJX0_2284_MONOMER

58. MNXR63613_i, EC 4.99.1.3
   4 H(+) + cobalt-precorrin-2 <=> precorrin-2(7-) + Co(2+)  (intracellular)

59. MNXR6043_i, EC 2.1.1.107
   S-adenosyl-L-homocysteine + precorrin-2(7-) <=> S-adenosyl-L-methionine + precorrin-1(8-)  (intracellular)
   Genes: MetaCyc_GJX0_680_MONOMER

60. S-adenosyl-L-methionine:uroporphyrinogen-III C-methyltransferase, EC 2.1.1.107
   H(+) + S-adenosyl-L-homocysteine + precorrin-1(8-) <=> S-adenosyl-L-methionine + uroporphyrinogen III(8-)  (intracellular)
   Genes: MetaCyc_GJX0_502_MONOMER or MetaCyc_GJX0_2284_MONOMER or MetaCyc_GJX0_680_MONOMER

61. MNXR17541_i, EC 2.1.1.-
   H(+) + S-adenosyl-L-homocysteine + cobalt-precorrin-7 <=> S-adenosyl-L-methionine + cobalt-precorrin-6B  (intracellular)

62. MNXR1262_i
   H(+) + cobalt-precorrin-6A + NADPH <=> cobalt-precorrin-6B + NADP(+)  (intracellular)

63. MNXR20718_i, EC 1.-.-.-
   an oxidized nitroaromatic compound + NADPH <=> a reduced nitroaromatic compound + NADP(+)  (intracellular)
   Genes: MetaCyc_GJX0_89_MONOMER

64. MNXR55299_i, EC 1.1.1.302
   H(+) + NADPH + 2,5-diamino-4-hydroxy-6-(5-phosphonatoribosylamino)pyrimidine(3-) <=> NADP(+) + 2,5-diamino-6-(5-phospho-D-ribitylamino)pyrimidin-4(3H)-one  (intracellular)
   Genes: MetaCyc_GJX0_1356_MONOMER

65. MNXR55300_i, EC 3.5.4.-
   H(+) + H2O + 2,5-diamino-6-(5-phospho-D-ribitylamino)pyrimidin-4(3H)-one <=> 5-amino-6-(5-phospho-D-ribitylamino)uracil + NH4(+)  (intracellular)

66. MNXR24226_i
   H(+) + NH4(+) <=> NH4(+)  (intracellular)

67. Monocarboxylic acid amide amidohydrolase, EC 3.5.1.4
   H2O + monocarboxylic acid amide <=> H(+) + NH4(+) + fatty acid anion  (intracellular)
   Genes: MetaCyc_GJX0_129_MONOMER or MetaCyc_GJX0_1410_MONOMER or MetaCyc_GJX0_2317_MONOMER or MetaCyc_GJX0_90_MONOMER or MetaCyc_GJX0_193_MONOMER or MetaCyc_GJX0_2138_MONOMER

68. Acyl phosphate phosphohydrolase, EC 3.6.1.7
   H(+) + fatty acid anion + phosphate <=> acyl monophosphate + H2O  (intracellular)
   Genes: MetaCyc_GJX0_1904_MONOMER

69. aldehyde:NADP+ oxidoreductase, EC 1.2.1.4, 1.2.1.5
   H2O + aldehyde + NADP(+) <=> 2 H(+) + NADPH + fatty acid anion  (intracellular)
   Genes: MetaCyc_GJX0_1533_MONOMER

70. aldehyde:ferredoxin oxidoreductase, EC 1.2.7.5
   3 H(+) + 2 reduced ferredoxin + fatty acid anion <=> 2 oxidized ferredoxin + H2O + aldehyde  (intracellular)
   Genes: MetaCyc_GJX0_2813_MONOMER or MetaCyc_GJX0_732_MONOMER or MetaCyc_GJX0_2517_MONOMER or MetaCyc_GJX0_2543_MONOMER

71. L-glutamate:ferredoxin oxidoreductase (deaminating), EC 1.4.7.1
   3 H(+) + NH4(+) + 2 reduced ferredoxin + 2-oxoglutarate <=> 2 oxidized ferredoxin + H2O + L-glutamate  (intracellular)
   Genes: MetaCyc_GJX0_915_MONOMER

72. MNXR61480_i, EC 1.2.7.3
   CO(2) + 2 reduced ferredoxin + succinyl-CoA <=> CoA + 2 oxidized ferredoxin + 2-oxoglutarate  (intracellular)
   Genes: MetaCyc_GJX0_1529_MONOMER or MetaCyc_GJX0_633_MONOMER or MetaCyc_GJX0_634_MONOMER

73. MNXR3069_i, EC 1.1.1.42
   D-threo-isocitrate(3-) + NADP(+) <=> CO(2) + 2-oxoglutarate + NADPH  (intracellular)
   Genes: MetaCyc_GJX0_1233_MONOMER

74. MNXR63219_i
   H(+) + a 2(R)-hydroperoxy fatty acid <=> CO(2) + H2O + fatty aldehyde  (intracellular)

75. 1-Carboxyvinyl carboxyphosphonate phosphorylmutase (decarboxylating), EC 2.7.8.23
   H(+) + 1-carboxylatovinyl carboxylatophosphonate(3-) <=> CO(2) + 3-[hydroxy(oxido)phosphoranyl]pyruvate(2-)  (intracellular)
   Genes: MetaCyc_GJX0_2826_MONOMER or MetaCyc_GJX0_2248_MONOMER

76. MNXR37414_i, EC 2.3.1.47
   H(+) + a pimelyl-[acp] + L-alanine zwitterion <=> 8-amino-7-oxononanoic acid zwitterion + CO(2) + holo-[acyl-carrier protein]  (intracellular)
   Genes: MetaCyc_GJX0_2148_MONOMER

77. MNXR62640_i, EC 2.5.1.3
   2 H(+) + 2-Methyl-4-amino-5-hydroxymethylpyrimidine diphosphate + 2-(2-carboxy-4-methylthiazol-5-yl)ethyl phosphate <=> diphosphate(3-) + CO(2) + thiamine(1+) monophosphate(2-)  (intracellular)
   Genes: MetaCyc_GJX0_2058_MONOMER

78. MNXR62641_i, EC 2.5.1.3
   2 H(+) + 2-Methyl-4-amino-5-hydroxymethylpyrimidine diphosphate + (R,Z)- 2-(2-carboxy-4-methylthiazol-5(2H)-ylidene)ethyl phosphate <=> diphosphate(3-) + CO(2) + thiamine(1+) monophosphate(2-)  (intracellular)
   Genes: MetaCyc_GJX0_2058_MONOMER

79. MNXR55224_i, EC 2.5.1.74
   H(+) + 1,4-dihydroxy-2-naphthoate + all-trans-Octaprenyl diphosphate <=> diphosphate(3-) + CO(2) + 2-demethylmenaquinol-8  (intracellular)
   Genes: MetaCyc_GJX0_1388_MONOMER or MetaCyc_GJX0_1805_MONOMER

80. RXN-13824
   precorrin-6B + S-adenosyl-L-methionine <=> precorrin-7: C44H52N4O14 + S-adenosyl-L-homocysteine + CO(2) + 3 H(+)  (intracellular)
   Genes: MetaCyc_GJX0_559_MONOMER

81. MNXR9218_i, EC 2.1.1.195
   2 H(+) + S-adenosyl-L-homocysteine + cobalt-precorrin-6A <=> S-adenosyl-L-methionine + cobalt-precorrin-5B  (intracellular)

82. MNXR9226_i, EC 3.7.1.12
   H2O + cobalt-precorrin-5A <=> H(+) + cobalt-precorrin-5B + acetaldehyde  (intracellular)
   Genes: MetaCyc_GJX0_574_MONOMER

83. MNXR1047_i, EC 1.11.1.6
   2 H2O + acetaldehyde <=> hydrogen peroxide + ethanol  (intracellular)
   Genes: MetaCyc_GJX0_1374_MONOMER

84. MNXR37815_i, EC 2.1.1.151
   H(+) + S-adenosyl-L-homocysteine + cobalt-precorrin-3 <=> S-adenosyl-L-methionine + cobalt-precorrin-2  (intracellular)

85. MNXR49040_i, EC 2.8.1.6
   H(+) + biotin + 2 5'-deoxyadenosine + 2 L-methionine zwitterion + an unsulfurated sulfur acceptor <=> dethiobiotin(1-) + 2 S-adenosyl-L-methionine + S-sulfanyl-[acceptor]  (intracellular)
   Genes: MetaCyc_GJX0_2150_MONOMER

86. MNXR49618_i
   an L-cysteine desulfurase + S-sulfanyl-[acceptor] <=> an [L-cysteine desulfurase]-S-sulfanyl-L-cysteine + a sulfur acceptor  (intracellular)
   Genes: MetaCyc_GJX0_406_MONOMER or MetaCyc_GJX0_481_MONOMER

87. MNXR24160_i, EC 2.8.1.7
   L-cysteine zwitterion + an L-cysteine desulfurase <=> L-alanine zwitterion + an [L-cysteine desulfurase]-S-sulfanyl-L-cysteine  (intracellular)
   Genes: MetaCyc_GJX0_406_MONOMER or MetaCyc_GJX0_481_MONOMER

88. MNXR62633_i, EC 2.8.1.7
   H(+) + L-cysteine zwitterion + a sulfur acceptor <=> L-alanine zwitterion + S-sulfanyl-[acceptor]  (intracellular)
   Genes: MetaCyc_GJX0_406_MONOMER or MetaCyc_GJX0_481_MONOMER

89. MNXR49832_i, EC 2.8.1.7
   L-cysteine zwitterion + a [ThiI sulfur-carrier protein]-L-cysteine <=> a [ThiI sulfur-carrier protein]-S-sulfanylcysteine + L-alanine zwitterion  (intracellular)
   Genes: MetaCyc_GJX0_406_MONOMER or MetaCyc_GJX0_481_MONOMER

90. MNXR57577_i, EC 4.1.99.17
   3 H(+) + 5'-deoxyadenosine + formate + L-methionine zwitterion + 4-amino-2-methyl-5-phosphonatomethylpyrimidine(2-) + carbon monoxide <=> S-adenosyl-L-methionine + 5-amino-1-(5-phosphonato-D-ribosyl)imidazol-3-ium  (intracellular)
   Genes: MetaCyc_GJX0_1123_MONOMER

91. MNXR49698_i, EC 2.1.1.-
   S-adenosyl-L-homocysteine + a methylated methyl acceptor <=> S-adenosyl-L-methionine + a demethylated methyl acceptor  (intracellular)

92. MNXR49457_i
   H(+) + 5'-S-methyl-5'-thioadenosine + 2-(3-carboxy-3-aminopropyl)-L-histidine in eEF-2 <=> S-adenosyl-L-methionine + an L-histidine in eEF-2  (intracellular)
   Genes: MetaCyc_GJX0_1602_MONOMER

93. MNXR21425_i, EC 2.1.1.98
   H(+) + diphthine in eEF-2 + S-adenosyl-L-homocysteine <=> S-adenosyl-L-methionine + 2-[3-carboxy-3-(dimethylammonio)propyl]-L-histidine in eEF-2  (intracellular)
   Genes: MetaCyc_GJX0_960_MONOMER

94. MNXR21426_i, EC 2.1.1.98
   H(+) + S-adenosyl-L-homocysteine + 2-[3-carboxy-3-(dimethylammonio)propyl]-L-histidine in eEF-2 <=> S-adenosyl-L-methionine + 2-[3-carboxy-3-(methylammonio)propyl]-L-histidine in eEF-2  (intracellular)
   Genes: MetaCyc_GJX0_960_MONOMER

95. MNXR37393_i, EC 2.1.1.98
   H(+) + S-adenosyl-L-homocysteine + 2-[3-carboxy-3-(methylammonio)propyl]-L-histidine in eEF-2 <=> S-adenosyl-L-methionine + 2-(3-carboxy-3-aminopropyl)-L-histidine in eEF-2  (intracellular)
   Genes: MetaCyc_GJX0_960_MONOMER

96. R02961, EC 2.1.1.72
   H(+) + DNA-6-Methyl-Amino-Purines + S-adenosyl-L-homocysteine <=> DNA-Adenines + S-adenosyl-L-methionine  (intracellular)
   Genes: MetaCyc_GJX0_131_MONOMER or MetaCyc_GJX0_1197_MONOMER

97. MNXR4115_i, EC 2.1.1.130
   H(+) + precorrin-3A(7-) + S-adenosyl-L-homocysteine <=> S-adenosyl-L-methionine + precorrin-2(7-)  (intracellular)
   Genes: MetaCyc_GJX0_576_MONOMER

98. MNXR5286_i, EC 2.1.1.107
   H(+) + 2 S-adenosyl-L-homocysteine + precorrin-2(7-) <=> 2 S-adenosyl-L-methionine + uroporphyrinogen III(8-)  (intracellular)
   Genes: MetaCyc_GJX0_502_MONOMER or MetaCyc_GJX0_680_MONOMER

99. MNXR61481_i, EC 2.1.1.113
   H(+) + S-adenosyl-L-homocysteine + a DNA-N4-methylcytosine <=> DNA-Cytosines + S-adenosyl-L-methionine  (intracellular)
   Genes: MetaCyc_GJX0_131_MONOMER or MetaCyc_GJX0_1197_MONOMER

100. MNXR37817_i, EC 2.1.1.133
   S-adenosyl-L-homocysteine + cobalt-precorrin-5A <=> S-adenosyl-L-methionine + cobalt-precorrin-4  (intracellular)
   Genes: MetaCyc_GJX0_575_MONOMER

101. MNXR37816_i, EC 2.1.1.131
   H(+) + S-adenosyl-L-methionine + cobalt-precorrin-3 <=> S-adenosyl-L-homocysteine + cobalt-precorrin-4  (intracellular)
   Genes: MetaCyc_GJX0_572_MONOMER or MetaCyc_GJX0_573_MONOMER

102. MNXR36765_i, EC 2.1.1.131
   2 H(+) + precorrin-4(8-) + S-adenosyl-L-homocysteine <=> S-adenosyl-L-methionine + precorrin-3B  (intracellular)
   Genes: MetaCyc_GJX0_572_MONOMER or MetaCyc_GJX0_573_MONOMER

103. RXN-13826
   precorrin-7: C44H52N4O14 + S-adenosyl-L-methionine <=> precorrin-8X(7-) + S-adenosyl-L-homocysteine + 2 H(+)  (intracellular)
   Genes: MetaCyc_GJX0_559_MONOMER

104. MNXR61903_i, EC 2.1.1.80
   S-adenosyl-L-methionine + peptidyl-glutamate <=> a protein-L-glutamate--O5-methyl-ester + S-adenosyl-L-homocysteine  (intracellular)
   Genes: MetaCyc_GJX0_1103_MONOMER

105. MNXR62022_i, EC 3.1.1.61
   methanol + peptidyl-glutamate <=> a protein-L-glutamate--O5-methyl-ester + H2O  (intracellular)
   Genes: MetaCyc_GJX0_1105_MONOMER

106. MNXR63990_i, EC 2.8.1.8
   2 5'-deoxyadenosine + 2 L-methionine zwitterion + a [lipoyl-carrier protein] N6-lipoyl-L-lysine <=> 2 S-adenosyl-L-methionine + a [lipoyl-carrier protein] N6-octanoyl-L-lysine + 2 hydrogen sulfide  (intracellular)
   Genes: MetaCyc_GJX0_290_MONOMER

107. MNXR63877_i
   ATP + octanoate + lipoylprotein <=> diphosphate(3-) + AMP + a [lipoyl-carrier protein] N6-octanoyl-L-lysine  (intracellular)
   Genes: MetaCyc_GJX0_870_MONOMER or MetaCyc_GJX0_2593_MONOMER

108. MNXR24844_i, EC 2.7.7.72
   ATP + a tRNA precursor + 2 CTP(3-) <=> 3 diphosphate(3-) + a tRNA containing a 3' CCA end  (intracellular)
   Genes: MetaCyc_GJX0_164_MONOMER

109. MNXR64146_i, EC 6.2.1.-
   diphosphate(3-) + AMP + a (R)-2-hydroxy straight chain 2,3,4-saturated fatty acyl CoA <=> CoA + ATP + a (R)-2-hydroxy straight chain 2,3,4-saturated fatty acid  (intracellular)

110. RXN66-483
   a 2-methyl branched 2,3,4-saturated fatty acid: + CoA + ATP <=> a 2-methyl branched 2,3,4-saturated fatty acyl-CoA: + diphosphate(3-) + AMP  (intracellular)
   Genes: MetaCyc_GJX0_83_MONOMER or MetaCyc_GJX0_2107_MONOMER or MetaCyc_GJX0_2152_MONOMER or MetaCyc_GJX0_2153_MONOMER or MetaCyc_GJX0_2160_MONOMER or MetaCyc_GJX0_2599_MONOMER or MetaCyc_GJX0_2601_MONOMER or MetaCyc_GJX0_1332_MONOMER or MetaCyc_GJX0_1720_MONOMER or MetaCyc_GJX0_1738_MONOMER or MetaCyc_GJX0_2119_MONOMER

111. MNXR2015_i, EC 6.2.1.3
   diphosphate(3-) + AMP + linoleoyl-CoA(4-) <=> CoA + linoleate + ATP  (intracellular)
   Genes: MetaCyc_GJX0_83_MONOMER or MetaCyc_GJX0_2107_MONOMER or MetaCyc_GJX0_2152_MONOMER or MetaCyc_GJX0_2153_MONOMER or MetaCyc_GJX0_2160_MONOMER or MetaCyc_GJX0_2599_MONOMER or MetaCyc_GJX0_2601_MONOMER or MetaCyc_GJX0_1332_MONOMER or MetaCyc_GJX0_1720_MONOMER or MetaCyc_GJX0_1738_MONOMER or MetaCyc_GJX0_2119_MONOMER

112. MNXR64141_i, EC 6.2.1.-
   diphosphate(3-) + AMP + a 3-methyl-branched 2,3,4-saturated fatty acyl-CoA <=> CoA + ATP + a 3-methyl-branched 2,3,4-saturated fatty acid  (intracellular)
   Genes: MetaCyc_GJX0_83_MONOMER or MetaCyc_GJX0_2107_MONOMER or MetaCyc_GJX0_2152_MONOMER or MetaCyc_GJX0_2153_MONOMER or MetaCyc_GJX0_2160_MONOMER or MetaCyc_GJX0_2599_MONOMER or MetaCyc_GJX0_2601_MONOMER or MetaCyc_GJX0_1332_MONOMER or MetaCyc_GJX0_1720_MONOMER or MetaCyc_GJX0_1738_MONOMER or MetaCyc_GJX0_2119_MONOMER